# Nucleotide metabolism - Allocoleopsis franciscana
KEGG pathway mic01232
Organism: Allocoleopsis franciscana (Prokaryotes > Bacteria > Cyanobacteriota > Allocoleopsis)
Derived from the reference map by orthology, which does not show that the pathway is active here.
Class: Pathway map

[Guanine ribonucleotide biosynthesis, IMP => GDP,GTP (module M00050, complete in this genome)]
1. IMP => Xanthosine 5'-phosphate. IMP + NAD+ + H2O <=> Xanthosine 5'-phosphate + NADH + H+ (R01130, EC 1.1.1.205). Catalysed by IMP dehydrogenase: Mic7113_0241.
2. Xanthosine 5'-phosphate => GMP. ATP + Xanthosine 5'-phosphate + Ammonia <=> AMP + Diphosphate + GMP (R01230, EC 6.3.5.2). Catalysed by GMP synthase (glutamine-hydrolysing): Mic7113_3430, Mic7113_5130. Alternatively: ATP + Xanthosine 5'-phosphate + L-Glutamine + H2O <=> AMP + Diphosphate + GMP + L-Glutamate (R01231, EC 6.3.5.2). Catalysed by GMP synthase (glutamine-hydrolysing): Mic7113_3430, Mic7113_5130.
3. GMP <=> GDP. ATP + GMP <=> ADP + GDP (R00332, EC 2.7.4.8). Catalysed by guanylate kinase: Mic7113_0039.
4. GDP <=> GTP. ATP + GDP <=> ADP + GTP (R00330, EC 2.7.4.6). Catalysed by nucleoside-diphosphate kinase: Mic7113_1986.

[Pyrimidine ribonucleotide biosynthesis, UMP => UDP/UTP,CDP/CTP (module M00052, complete in this genome)]
1. UMP <=> UDP. ATP + UMP <=> ADP + UDP (R00158, EC 2.7.4.22). Catalysed by uridylate kinase: Mic7113_4682.
2. UDP <=> UTP. ATP + UDP <=> ADP + UTP (R00156, EC 2.7.4.6). Catalysed by nucleoside-diphosphate kinase: Mic7113_1986.
3. UTP => CTP. ATP + UTP + Ammonia <=> ADP + Orthophosphate + CTP (R00571, EC 6.3.4.2). Catalysed by CTP synthase: Mic7113_5051. Alternatively: ATP + UTP + L-Glutamine + H2O <=> ADP + Orthophosphate + CTP + L-Glutamate (R00573, EC 6.3.4.2). Catalysed by CTP synthase: Mic7113_5051.
4. CTP <=> CDP. ATP + CDP <=> ADP + CTP (R00570, EC 2.7.4.6). Catalysed by nucleoside-diphosphate kinase: Mic7113_1986.

[Adenine ribonucleotide degradation, AMP => Urate (module M00958, complete in this genome)]
1. AMP => IMP. Reaction R00181. No gene is listed for this step.
2. IMP => Inosine. IMP + H2O <=> Inosine + Orthophosphate (R01126, EC 3.1.3.5). Catalysed by 5'/3'-nucleotidase: Mic7113_2870, Mic7113_4213.
3. From the substrate of step 1: AMP => Adenosine. AMP + H2O <=> Adenosine + Orthophosphate (R00183, EC 3.1.3.5). Catalysed by 5'/3'-nucleotidase: Mic7113_2870, Mic7113_4213.
4. Adenosine => Inosine. Adenosine + H2O <=> Inosine + Ammonia (R01560, EC 3.5.4.4). Catalysed by adenosine deaminase: Mic7113_4090; purine-nucleoside/S-methyl-5'-thioadenosine phosphorylase / adenosine deaminase: Mic7113_1219.
5. Inosine <=> Hypoxanthine. Inosine + Orthophosphate <=> Hypoxanthine + alpha-D-Ribose 1-phosphate (R01863, EC 2.4.2.1). Catalysed by purine-nucleoside/S-methyl-5'-thioadenosine phosphorylase / adenosine deaminase: Mic7113_1219.
6. Hypoxanthine => Xanthine. Hypoxanthine + NAD+ + H2O <=> Xanthine + NADH + H+ (R01768, EC 1.17.1.4). Catalysed by xanthine dehydrogenase YagR molybdenum-binding subunit: Mic7113_0405; xanthine dehydrogenase YagS FAD-binding subunit: Mic7113_0406; xanthine dehydrogenase YagT iron-sulfur-binding subunit: Mic7113_0407.
7. Xanthine => Urate. Xanthine + NAD+ + H2O <=> Urate + NADH + H+ (R02103, EC 1.17.1.4). Catalysed by xanthine dehydrogenase YagR molybdenum-binding subunit: Mic7113_0405; xanthine dehydrogenase YagS FAD-binding subunit: Mic7113_0406; xanthine dehydrogenase YagT iron-sulfur-binding subunit: Mic7113_0407.

[Adenine ribonucleotide biosynthesis, IMP => ADP,ATP (module M00049, complete in this genome)]
1. IMP => N6-(1,2-Dicarboxyethyl)-AMP. GTP + IMP + L-Aspartate <=> GDP + Orthophosphate + N6-(1,2-Dicarboxyethyl)-AMP (R01135, EC 6.3.4.4). Catalysed by adenylosuccinate synthase: Mic7113_4089.
2. N6-(1,2-Dicarboxyethyl)-AMP => AMP. N6-(1,2-Dicarboxyethyl)-AMP <=> Fumarate + AMP (R01083, EC 4.3.2.2). Catalysed by adenylosuccinate lyase: Mic7113_1462.
3. AMP <=> ADP. ATP + AMP <=> 2 ADP (R00127, EC 2.7.4.3). Catalysed by adenylate kinase: Mic7113_4606, Mic7113_6336.
4. ADP <=> ATP. ATP + NDP <=> ADP + Nucleoside triphosphate (R00331, EC 2.7.4.6). Catalysed by nucleoside-diphosphate kinase: Mic7113_1986.

[Pyrimidine deoxyribonucleotide biosynthesis, UDP => dTTP (module M00938, partly present)]
1. UDP <=> dUDP. Reaction R02018. No gene is listed for this step.
2. dUDP <=> dUTP. ATP + dUDP <=> ADP + dUTP (R02331, EC 2.7.4.6). Catalysed by nucleoside-diphosphate kinase: Mic7113_1986.
3. dUTP => dUMP. dUTP + H2O <=> dUMP + Diphosphate (R02100, EC 3.6.1.23). Catalysed by dUTP diphosphatase: Mic7113_4631.
4. dUMP => dTMP. 5,10-Methylenetetrahydrofolate + dUMP + NADPH + H+ <=> Tetrahydrofolate + dTMP + NADP+ (R06613, EC 2.1.1.148). Catalysed by thymidylate synthase (FAD): Mic7113_4632.
5. dTMP => dTDP. ATP + dTMP <=> ADP + dTDP (R02094, EC 2.7.4.9). Catalysed by dTMP kinase: Mic7113_5456.
6. dTDP <=> dTTP. ATP + dTDP <=> ADP + dTTP (R02093, EC 2.7.4.6). Catalysed by nucleoside-diphosphate kinase: Mic7113_1986.

[Deoxyribonucleotide biosynthesis, ADP/GDP/CDP/UDP => dATP/dGTP/dCTP/dUTP (module M00053, partly present)]
1. ADP => dADP. Reaction R02017. No gene is listed for this step.
2. dADP <=> dATP. ATP + dADP <=> ADP + dATP (R01137, EC 2.7.4.6). Catalysed by nucleoside-diphosphate kinase: Mic7113_1986.
3. New starting compound: GDP => dGDP. Reaction R02019. No gene is listed for this step.
4. dGDP <=> dGTP. ATP + dGDP <=> ADP + dGTP (R01857, EC 2.7.4.6). Catalysed by nucleoside-diphosphate kinase: Mic7113_1986.
5. New starting compound: CDP => dCDP. Reaction R02024. No gene is listed for this step.
6. dCDP <=> dCTP. ATP + dCDP <=> ADP + dCTP (R02326, EC 2.7.4.6). Catalysed by nucleoside-diphosphate kinase: Mic7113_1986.
7. New starting compound: UDP <=> dUDP. Reaction R02018. No gene is listed for this step.
8. dUDP <=> dUTP. Reaction R02331 (Mic7113_1986), as in step 2 of module M00938.

[Guanine ribonucleotide degradation, GMP => Urate (module M00959, partly present)]
1. GMP => Guanosine. GMP + H2O <=> Guanosine + Orthophosphate (R01227, EC 3.1.3.5). Catalysed by 5'/3'-nucleotidase: Mic7113_2870, Mic7113_4213.
2. Guanosine <=> Guanine. Guanosine + Orthophosphate <=> Guanine + alpha-D-Ribose 1-phosphate (R02147, EC 2.4.2.1). Catalysed by purine-nucleoside/S-methyl-5'-thioadenosine phosphorylase / adenosine deaminase: Mic7113_1219.
3. Guanine => Xanthine. Reaction R01676. No gene is listed for this step.
4. Xanthine => Urate. Reaction R02103 (Mic7113_0405, Mic7113_0406, Mic7113_0407), as in step 7 of module M00958.

[Further reactions]
* Adenine <=> AMP. AMP + Diphosphate <=> Adenine + 5-Phospho-alpha-D-ribose 1-diphosphate (R00190, EC 2.4.2.7). Catalysed by adenine phosphoribosyltransferase: Mic7113_5809.
* dGMP => Deoxyguanosine. dGMP + H2O <=> Deoxyguanosine + Orthophosphate (R01968, EC 3.1.3.5). Catalysed by 5'/3'-nucleotidase: Mic7113_2870, Mic7113_4213.
* dGMP <=> dGDP. ATP + dGMP <=> ADP + dGDP (R02090, EC 2.7.4.8). Catalysed by guanylate kinase: Mic7113_0039.
* Cytosine => Uracil. Cytosine + H2O <=> Uracil + Ammonia (R00974, EC 3.5.4.1). Catalysed by cytosine/creatinine deaminase: Mic7113_1311, Mic7113_6048.
* Uracil => UMP. UMP + Diphosphate <=> Uracil + 5-Phospho-alpha-D-ribose 1-diphosphate (R00966, EC 2.4.2.9). Catalysed by uracil phosphoribosyltransferase: Mic7113_2496, Mic7113_5496; pyrimidine operon attenuation protein / uracil phosphoribosyltransferase: Mic7113_1437.
* UMP => Uridine. UMP + H2O <=> Uridine + Orthophosphate (R00963, EC 3.1.3.5). Catalysed by 5'/3'-nucleotidase: Mic7113_2870, Mic7113_4213.
* Uridine <=> Uracil. Uridine + Orthophosphate <=> Uracil + alpha-D-Ribose 1-phosphate (R01876, EC 2.4.2.3). Catalysed by uridine phosphorylase: Mic7113_4847.
* CMP => Cytidine. CMP + H2O <=> Cytidine + Orthophosphate (R00511, EC 3.1.3.5). Catalysed by 5'/3'-nucleotidase: Mic7113_2870, Mic7113_4213.
* CMP <=> CDP. ATP + CMP <=> ADP + CDP (R00512, EC 2.7.4.25). Catalysed by pantoate ligase / CMP/dCMP kinase: Mic7113_0469.
* dCMP => dUMP. dCMP + H2O <=> dUMP + Ammonia (R01663, EC 3.5.4.12). Catalysed by dCMP deaminase: Mic7113_4630.
* dUMP => dUDP. ATP + dUMP <=> ADP + dUDP (R02098, EC 2.7.4.9). Catalysed by dTMP kinase: Mic7113_5456.
* dUMP => Deoxyuridine. dUMP + H2O <=> Deoxyuridine + Orthophosphate (R02102, EC 3.1.3.5). Catalysed by 5'/3'-nucleotidase: Mic7113_2870, Mic7113_4213.
* dCMP => Deoxycytidine. dCMP + H2O <=> Deoxycytidine + Orthophosphate (R01664, EC 3.1.3.5). Catalysed by 5'/3'-nucleotidase: Mic7113_2870, Mic7113_4213.
* dCMP <=> dCDP. ATP + dCMP <=> ADP + dCDP (R01665, EC 2.7.4.25). Catalysed by pantoate ligase / CMP/dCMP kinase: Mic7113_0469.
* dTMP => Thymidine. dTMP + H2O <=> Thymidine + Orthophosphate (R01569, EC 3.1.3.5). Catalysed by 5'/3'-nucleotidase: Mic7113_2870, Mic7113_4213.
* dTTP => dTMP. dTTP + H2O <=> dTMP + Diphosphate (R11323, EC 3.6.1.-). Catalysed by nucleoside triphosphate pyrophosphatase: Mic7113_4170.
* Adenosine <=> Adenine. Adenosine + Orthophosphate <=> Adenine + alpha-D-Ribose 1-phosphate (R01561, EC 2.4.2.1). Catalysed by purine-nucleoside/S-methyl-5'-thioadenosine phosphorylase / adenosine deaminase: Mic7113_1219.
* Xanthosine 5'-phosphate => Xanthosine. Xanthosine 5'-phosphate + H2O <=> Xanthosine + Orthophosphate (R02719, EC 3.1.3.5). Catalysed by 5'/3'-nucleotidase: Mic7113_2870, Mic7113_4213.
* UTP => UMP. UTP + H2O <=> UMP + Diphosphate (R00662, EC 3.6.1.-). Catalysed by nucleoside triphosphate pyrophosphatase: Mic7113_4170.
* CTP => CMP. CTP + H2O <=> CMP + Diphosphate (R00515, EC 3.6.1.-). Catalysed by nucleoside triphosphate pyrophosphatase: Mic7113_4170.
* XTP => Xanthosine 5'-phosphate. XTP + H2O <=> Xanthosine 5'-phosphate + Diphosphate (R02720, EC 3.6.1.66). Catalysed by XTP/dITP diphosphohydrolase: Mic7113_0089.
* dIDP <=> dITP. ATP + dIDP <=> ADP + dITP (R03530, EC 2.7.4.6). Catalysed by nucleoside-diphosphate kinase: Mic7113_1986.
* dITP => 2'-Deoxyinosine 5'-phosphate. dITP + H2O <=> 2'-Deoxyinosine 5'-phosphate + Diphosphate (R03531, EC 3.6.1.66). Catalysed by XTP/dITP diphosphohydrolase: Mic7113_0089.
* 2'-Deoxyinosine 5'-phosphate => Deoxyinosine. 2'-Deoxyinosine 5'-phosphate + H2O <=> Deoxyinosine + Orthophosphate (R12958, EC 3.1.3.5). Catalysed by 5'/3'-nucleotidase: Mic7113_2870, Mic7113_4213.
* IDP <=> ITP. ATP + IDP <=> ADP + ITP (R00722, EC 2.7.4.6). Catalysed by nucleoside-diphosphate kinase: Mic7113_1986.
* dAMP <=> dADP. ATP + dAMP <=> ADP + dADP (R01547, EC 2.7.4.3). Catalysed by adenylate kinase: Mic7113_4606, Mic7113_6336.
* dAMP => Deoxyadenosine. dAMP + H2O <=> Deoxyadenosine + Orthophosphate (R02088, EC 3.1.3.5). Catalysed by 5'/3'-nucleotidase: Mic7113_2870, Mic7113_4213.
* Deoxyadenosine => Deoxyinosine. Deoxyadenosine + H2O <=> Deoxyinosine + Ammonia (R02556, EC 3.5.4.4). Catalysed by adenosine deaminase: Mic7113_4090.

[Modules complete in this genome]
* Adenine ribonucleotide biosynthesis, IMP => ADP,ATP (M00049)
* Guanine ribonucleotide biosynthesis, IMP => GDP,GTP (M00050)
* Pyrimidine ribonucleotide biosynthesis, UMP => UDP/UTP,CDP/CTP (M00052)
* Adenine ribonucleotide degradation, AMP => Urate (M00958)
